Model_yeast7 (Doeme/ISB18): Reactions with no subsystem (part 13 of 22)
Organism: Saccharomyces cerevisiae S288C
3334 reactions and 910 genes.

1709. M(IP)2C transport (r_1922)
   inositol phosphomannosylinositol phosphoceramide B' (C24) [Golgi] <=> inositol phosphomannosylinositol phosphoceramide B' (C24) [endoplasmic reticulum]

1710. IPS phospholipase C (r_0608)
   H2O [endoplasmic reticulum] + inositol phosphomannosylinositol phosphoceramide B' (C24) [endoplasmic reticulum] => ceramide-2' (C24) [endoplasmic reticulum] + mannose-(1D-myo-inositol 1-phosphate)2 [endoplasmic reticulum]
   Genes: ISC1 [YER019W]

1711. isa M(IP)2C (r_1491)
   inositol phosphomannosylinositol phosphoceramide B' (C24) [endoplasmic reticulum] => 0.967742 inositol phosphomannosylinositol phosphoceramide [endoplasmic reticulum]

1712. inositolphosphotransferase (PI (1-16:1, 2-16:1) MIPC-B' (C24)) (r_3365)
   mannosylinositol phosphorylceramide B' (C24) [Golgi] + 1-phosphatidyl-1D-myo-inositol (1-16:1, 2-16:1) [Golgi membrane] => inositol phosphomannosylinositol phosphoceramide B' (C24) [Golgi] + diglyceride (1-16:1, 2-16:1) [Golgi membrane]
   Genes: IPT1 [YDR072C]

1713. inositolphosphotransferase (PI (1-18:0, 2-16:1) MIPC-B' (C24)) (r_3366)
   mannosylinositol phosphorylceramide B' (C24) [Golgi] + 1-phosphatidyl-1D-myo-inositol (1-18:0, 2-16:1) [Golgi membrane] => inositol phosphomannosylinositol phosphoceramide B' (C24) [Golgi] + diglyceride (1-18:0, 2-16:1) [Golgi membrane]
   Genes: IPT1 [YDR072C]

1714. inositolphosphotransferase (PI (1-18:1, 2-16:1) MIPC-B' (C24)) (r_3367)
   mannosylinositol phosphorylceramide B' (C24) [Golgi] + 1-phosphatidyl-1D-myo-inositol (1-18:1, 2-16:1) [Golgi membrane] => inositol phosphomannosylinositol phosphoceramide B' (C24) [Golgi] + diglyceride (1-18:1, 2-16:1) [Golgi membrane]
   Genes: IPT1 [YDR072C]

1715. inositolphosphotransferase (PI (1-16:0, 2-18:1) MIPC-B' (C24)) (r_3368)
   mannosylinositol phosphorylceramide B' (C24) [Golgi] + 1-phosphatidyl-1D-myo-inositol (1-16:0, 2-18:1) [Golgi membrane] => inositol phosphomannosylinositol phosphoceramide B' (C24) [Golgi] + diglyceride (1-16:0, 2-18:1) [Golgi membrane]
   Genes: IPT1 [YDR072C]

1716. inositolphosphotransferase (PI (1-16:1, 2-18:1) MIPC-B' (C24)) (r_3369)
   mannosylinositol phosphorylceramide B' (C24) [Golgi] + 1-phosphatidyl-1D-myo-inositol (1-16:1, 2-18:1) [Golgi membrane] => inositol phosphomannosylinositol phosphoceramide B' (C24) [Golgi] + diglyceride (1-16:1, 2-18:1) [Golgi membrane]
   Genes: IPT1 [YDR072C]

1717. inositolphosphotransferase (PI (1-18:0, 2-18:1) MIPC-B' (C24)) (r_3370)
   mannosylinositol phosphorylceramide B' (C24) [Golgi] + 1-phosphatidyl-1D-myo-inositol (1-18:0, 2-18:1) [Golgi membrane] => inositol phosphomannosylinositol phosphoceramide B' (C24) [Golgi] + diglyceride (1-18:0, 2-18:1) [Golgi membrane]
   Genes: IPT1 [YDR072C]

1718. inositolphosphotransferase (PI (1-18:1, 2-18:1) MIPC-B' (C24)) (r_3371)
   mannosylinositol phosphorylceramide B' (C24) [Golgi] + 1-phosphatidyl-1D-myo-inositol (1-18:1, 2-18:1) [Golgi membrane] => inositol phosphomannosylinositol phosphoceramide B' (C24) [Golgi] + diglyceride (1-18:1, 2-18:1) [Golgi membrane]
   Genes: IPT1 [YDR072C]

1719. isa IPC (r_1449)
   inositol-P-ceramide B' (C24) [Golgi] => 0.96 inositol-P-ceramide [Golgi]

1720. IPC transport (r_1853)
   inositol-P-ceramide B' (C24) [Golgi] <=> inositol-P-ceramide B' (C24) [endoplasmic reticulum]

1721. IPS phospholipase C (r_0648)
   H2O [endoplasmic reticulum] + inositol-P-ceramide B' (C24) [endoplasmic reticulum] => 1D-myo-inositol 1-phosphate [endoplasmic reticulum] + ceramide-2' (C24) [endoplasmic reticulum]
   Genes: ISC1 [YER019W]

1722. isa IPC (r_1459)
   inositol-P-ceramide B' (C24) [endoplasmic reticulum] => 0.96 inositol-P-ceramide [endoplasmic reticulum]

1723. IPC synthase (PI (1-16:1, 2-16:1) ceramide-2' (C24)) (r_3445)
   ceramide-2' (C24) [Golgi] + 1-phosphatidyl-1D-myo-inositol (1-16:1, 2-16:1) [Golgi membrane] => inositol-P-ceramide B' (C24) [Golgi] + diglyceride (1-16:1, 2-16:1) [Golgi membrane]
   Genes: KEI1 [YDR367W] and AUR1 [YKL004W]

1724. IPC synthase (PI (1-18:0, 2-16:1) ceramide-2' (C24)) (r_3446)
   ceramide-2' (C24) [Golgi] + 1-phosphatidyl-1D-myo-inositol (1-18:0, 2-16:1) [Golgi membrane] => inositol-P-ceramide B' (C24) [Golgi] + diglyceride (1-18:0, 2-16:1) [Golgi membrane]
   Genes: KEI1 [YDR367W] and AUR1 [YKL004W]

1725. IPC synthase (PI (1-18:1, 2-16:1) ceramide-2' (C24)) (r_3447)
   ceramide-2' (C24) [Golgi] + 1-phosphatidyl-1D-myo-inositol (1-18:1, 2-16:1) [Golgi membrane] => inositol-P-ceramide B' (C24) [Golgi] + diglyceride (1-18:1, 2-16:1) [Golgi membrane]
   Genes: KEI1 [YDR367W] and AUR1 [YKL004W]

1726. IPC synthase (PI (1-16:0, 2-18:1) ceramide-2' (C24)) (r_3448)
   ceramide-2' (C24) [Golgi] + 1-phosphatidyl-1D-myo-inositol (1-16:0, 2-18:1) [Golgi membrane] => inositol-P-ceramide B' (C24) [Golgi] + diglyceride (1-16:0, 2-18:1) [Golgi membrane]
   Genes: KEI1 [YDR367W] and AUR1 [YKL004W]

1727. IPC synthase (PI (1-16:1, 2-18:1) ceramide-2' (C24)) (r_3449)
   ceramide-2' (C24) [Golgi] + 1-phosphatidyl-1D-myo-inositol (1-16:1, 2-18:1) [Golgi membrane] => inositol-P-ceramide B' (C24) [Golgi] + diglyceride (1-16:1, 2-18:1) [Golgi membrane]
   Genes: KEI1 [YDR367W] and AUR1 [YKL004W]

1728. IPC synthase (PI (1-18:0, 2-18:1) ceramide-2' (C24)) (r_3450)
   ceramide-2' (C24) [Golgi] + 1-phosphatidyl-1D-myo-inositol (1-18:0, 2-18:1) [Golgi membrane] => inositol-P-ceramide B' (C24) [Golgi] + diglyceride (1-18:0, 2-18:1) [Golgi membrane]
   Genes: KEI1 [YDR367W] and AUR1 [YKL004W]

1729. IPC synthase (PI (1-18:1, 2-18:1) ceramide-2' (C24)) (r_3451)
   ceramide-2' (C24) [Golgi] + 1-phosphatidyl-1D-myo-inositol (1-18:1, 2-18:1) [Golgi membrane] => inositol-P-ceramide B' (C24) [Golgi] + diglyceride (1-18:1, 2-18:1) [Golgi membrane]
   Genes: KEI1 [YDR367W] and AUR1 [YKL004W]

1730. ceramide-1 hydroxylase (26C) (r_0262)
   ceramide-1 (C26) [endoplasmic reticulum] + H+ [endoplasmic reticulum] + NADPH [endoplasmic reticulum] + oxygen [endoplasmic reticulum] => ceramide-2' (C26) [endoplasmic reticulum] + H2O [endoplasmic reticulum] + NADP(+) [endoplasmic reticulum]
   Genes: SCS7 [YMR272C]

1731. ceramide-2' (sphinganine:n-C26:0OH) transport (r_1122)
   ceramide-2' (C26) [endoplasmic reticulum] <=> ceramide-2' (C26) [Golgi]

1732. IPC synthase (PI (1-16:0, 2-16:1) ceramide-2' (C26)) (r_3452)
   ceramide-2' (C26) [Golgi] + 1-phosphatidyl-1D-myo-inositol (1-16:0, 2-16:1) [Golgi membrane] => inositol-P-ceramide B' (C26) [Golgi] + diglyceride (1-16:0, 2-16:1) [Golgi membrane]
   Genes: KEI1 [YDR367W] and AUR1 [YKL004W]

1733. MIPC synthase (r_0750)
   GDP-alpha-D-mannose [Golgi] + inositol-P-ceramide B' (C26) [Golgi] => GDP [Golgi] + mannosylinositol phosphorylceramide B' (C26) [Golgi]
   Genes: (CSH1 [YBR161W] and CSG2 [YBR036C]) or (SUR1 [YPL057C] and CSG2 [YBR036C])

1734. isa MIPC (r_1510)
   mannosylinositol phosphorylceramide B' (C26) [Golgi] => mannosylinositol phosphorylceramide [Golgi]

1735. MIPC transport (r_1944)
   mannosylinositol phosphorylceramide B' (C26) [Golgi] <=> mannosylinositol phosphorylceramide B' (C26) [endoplasmic reticulum]

1736. IPS phospholipase C (r_0599)
   H2O [endoplasmic reticulum] + mannosylinositol phosphorylceramide B' (C26) [endoplasmic reticulum] => ceramide-2' (C26) [endoplasmic reticulum] + mannose-1D-myo-inositol 1-phosphate [endoplasmic reticulum]
   Genes: ISC1 [YER019W]

1737. isa MIPC (r_1520)
   mannosylinositol phosphorylceramide B' (C26) [endoplasmic reticulum] => mannosylinositol phosphorylceramide [endoplasmic reticulum]

1738. inositolphosphotransferase (PI (1-16:0, 2-16:1) MIPC-B' (C26)) (r_3372)
   mannosylinositol phosphorylceramide B' (C26) [Golgi] + 1-phosphatidyl-1D-myo-inositol (1-16:0, 2-16:1) [Golgi membrane] => inositol phosphomannosylinositol phosphoceramide B' (C26) [Golgi] + diglyceride (1-16:0, 2-16:1) [Golgi membrane]
   Genes: IPT1 [YDR072C]

1739. isa M(IP)2C (r_1482)
   inositol phosphomannosylinositol phosphoceramide B' (C26) [Golgi] => inositol phosphomannosylinositol phosphoceramide [Golgi]

1740. M(IP)2C transport (r_1927)
   inositol phosphomannosylinositol phosphoceramide B' (C26) [Golgi] <=> inositol phosphomannosylinositol phosphoceramide B' (C26) [endoplasmic reticulum]

1741. IPS phospholipase C (r_0609)
   H2O [endoplasmic reticulum] + inositol phosphomannosylinositol phosphoceramide B' (C26) [endoplasmic reticulum] => ceramide-2' (C26) [endoplasmic reticulum] + mannose-(1D-myo-inositol 1-phosphate)2 [endoplasmic reticulum]
   Genes: ISC1 [YER019W]

1742. isa M(IP)2C (r_1492)
   inositol phosphomannosylinositol phosphoceramide B' (C26) [endoplasmic reticulum] => inositol phosphomannosylinositol phosphoceramide [endoplasmic reticulum]

1743. inositolphosphotransferase (PI (1-16:1, 2-16:1) MIPC-B' (C26)) (r_3373)
   mannosylinositol phosphorylceramide B' (C26) [Golgi] + 1-phosphatidyl-1D-myo-inositol (1-16:1, 2-16:1) [Golgi membrane] => inositol phosphomannosylinositol phosphoceramide B' (C26) [Golgi] + diglyceride (1-16:1, 2-16:1) [Golgi membrane]
   Genes: IPT1 [YDR072C]

1744. inositolphosphotransferase (PI (1-18:0, 2-16:1) MIPC-B' (C26)) (r_3374)
   mannosylinositol phosphorylceramide B' (C26) [Golgi] + 1-phosphatidyl-1D-myo-inositol (1-18:0, 2-16:1) [Golgi membrane] => inositol phosphomannosylinositol phosphoceramide B' (C26) [Golgi] + diglyceride (1-18:0, 2-16:1) [Golgi membrane]
   Genes: IPT1 [YDR072C]

1745. inositolphosphotransferase (PI (1-18:1, 2-16:1) MIPC-B' (C26)) (r_3375)
   mannosylinositol phosphorylceramide B' (C26) [Golgi] + 1-phosphatidyl-1D-myo-inositol (1-18:1, 2-16:1) [Golgi membrane] => inositol phosphomannosylinositol phosphoceramide B' (C26) [Golgi] + diglyceride (1-18:1, 2-16:1) [Golgi membrane]
   Genes: IPT1 [YDR072C]

1746. inositolphosphotransferase (PI (1-16:0, 2-18:1) MIPC-B' (C26)) (r_3376)
   mannosylinositol phosphorylceramide B' (C26) [Golgi] + 1-phosphatidyl-1D-myo-inositol (1-16:0, 2-18:1) [Golgi membrane] => inositol phosphomannosylinositol phosphoceramide B' (C26) [Golgi] + diglyceride (1-16:0, 2-18:1) [Golgi membrane]
   Genes: IPT1 [YDR072C]

1747. inositolphosphotransferase (PI (1-16:1, 2-18:1) MIPC-B' (C26)) (r_3377)
   mannosylinositol phosphorylceramide B' (C26) [Golgi] + 1-phosphatidyl-1D-myo-inositol (1-16:1, 2-18:1) [Golgi membrane] => inositol phosphomannosylinositol phosphoceramide B' (C26) [Golgi] + diglyceride (1-16:1, 2-18:1) [Golgi membrane]
   Genes: IPT1 [YDR072C]

1748. inositolphosphotransferase (PI (1-18:0, 2-18:1) MIPC-B' (C26)) (r_3378)
   mannosylinositol phosphorylceramide B' (C26) [Golgi] + 1-phosphatidyl-1D-myo-inositol (1-18:0, 2-18:1) [Golgi membrane] => inositol phosphomannosylinositol phosphoceramide B' (C26) [Golgi] + diglyceride (1-18:0, 2-18:1) [Golgi membrane]
   Genes: IPT1 [YDR072C]

1749. inositolphosphotransferase (PI (1-18:1, 2-18:1) MIPC-B' (C26)) (r_3379)
   mannosylinositol phosphorylceramide B' (C26) [Golgi] + 1-phosphatidyl-1D-myo-inositol (1-18:1, 2-18:1) [Golgi membrane] => inositol phosphomannosylinositol phosphoceramide B' (C26) [Golgi] + diglyceride (1-18:1, 2-18:1) [Golgi membrane]
   Genes: IPT1 [YDR072C]

1750. isa IPC (r_1450)
   inositol-P-ceramide B' (C26) [Golgi] => inositol-P-ceramide [Golgi]

1751. IPC transport (r_1858)
   inositol-P-ceramide B' (C26) [Golgi] <=> inositol-P-ceramide B' (C26) [endoplasmic reticulum]

1752. IPS phospholipase C (r_0649)
   H2O [endoplasmic reticulum] + inositol-P-ceramide B' (C26) [endoplasmic reticulum] => 1D-myo-inositol 1-phosphate [endoplasmic reticulum] + ceramide-2' (C26) [endoplasmic reticulum]
   Genes: ISC1 [YER019W]

1753. isa IPC (r_1460)
   inositol-P-ceramide B' (C26) [endoplasmic reticulum] => inositol-P-ceramide [endoplasmic reticulum]

1754. IPC synthase (PI (1-16:1, 2-16:1) ceramide-2' (C26)) (r_3453)
   ceramide-2' (C26) [Golgi] + 1-phosphatidyl-1D-myo-inositol (1-16:1, 2-16:1) [Golgi membrane] => inositol-P-ceramide B' (C26) [Golgi] + diglyceride (1-16:1, 2-16:1) [Golgi membrane]
   Genes: KEI1 [YDR367W] and AUR1 [YKL004W]

1755. IPC synthase (PI (1-18:0, 2-16:1) ceramide-2' (C26)) (r_3454)
   ceramide-2' (C26) [Golgi] + 1-phosphatidyl-1D-myo-inositol (1-18:0, 2-16:1) [Golgi membrane] => inositol-P-ceramide B' (C26) [Golgi] + diglyceride (1-18:0, 2-16:1) [Golgi membrane]
   Genes: KEI1 [YDR367W] and AUR1 [YKL004W]

1756. IPC synthase (PI (1-18:1, 2-16:1) ceramide-2' (C26)) (r_3455)
   ceramide-2' (C26) [Golgi] + 1-phosphatidyl-1D-myo-inositol (1-18:1, 2-16:1) [Golgi membrane] => inositol-P-ceramide B' (C26) [Golgi] + diglyceride (1-18:1, 2-16:1) [Golgi membrane]
   Genes: KEI1 [YDR367W] and AUR1 [YKL004W]

1757. IPC synthase (PI (1-16:0, 2-18:1) ceramide-2' (C26)) (r_3456)
   ceramide-2' (C26) [Golgi] + 1-phosphatidyl-1D-myo-inositol (1-16:0, 2-18:1) [Golgi membrane] => inositol-P-ceramide B' (C26) [Golgi] + diglyceride (1-16:0, 2-18:1) [Golgi membrane]
   Genes: KEI1 [YDR367W] and AUR1 [YKL004W]

1758. IPC synthase (PI (1-16:1, 2-18:1) ceramide-2' (C26)) (r_3457)
   ceramide-2' (C26) [Golgi] + 1-phosphatidyl-1D-myo-inositol (1-16:1, 2-18:1) [Golgi membrane] => inositol-P-ceramide B' (C26) [Golgi] + diglyceride (1-16:1, 2-18:1) [Golgi membrane]
   Genes: KEI1 [YDR367W] and AUR1 [YKL004W]

1759. IPC synthase (PI (1-18:0, 2-18:1) ceramide-2' (C26)) (r_3458)
   ceramide-2' (C26) [Golgi] + 1-phosphatidyl-1D-myo-inositol (1-18:0, 2-18:1) [Golgi membrane] => inositol-P-ceramide B' (C26) [Golgi] + diglyceride (1-18:0, 2-18:1) [Golgi membrane]
   Genes: KEI1 [YDR367W] and AUR1 [YKL004W]

1760. IPC synthase (PI (1-18:1, 2-18:1) ceramide-2' (C26)) (r_3459)
   ceramide-2' (C26) [Golgi] + 1-phosphatidyl-1D-myo-inositol (1-18:1, 2-18:1) [Golgi membrane] => inositol-P-ceramide B' (C26) [Golgi] + diglyceride (1-18:1, 2-18:1) [Golgi membrane]
   Genes: KEI1 [YDR367W] and AUR1 [YKL004W]

1761. GPI-anchor assembly, step 2 (r_0518)
   6-(N-acetyl-alpha-D-glucosaminyl)-1-phosphatidyl-1D-myo-inositol [endoplasmic reticulum] + H2O [endoplasmic reticulum] <=> 6-(alpha-D-glucosaminyl)-1-phosphatidyl-1D-myo-inositol [endoplasmic reticulum] + acetate [endoplasmic reticulum] + H+ [endoplasmic reticulum]
   Genes: GPI12 [YMR281W]

1762. phytosphingosine synthesis (r_0922)
   H+ [endoplasmic reticulum] + NADPH [endoplasmic reticulum] + oxygen [endoplasmic reticulum] + sphinganine [endoplasmic reticulum] => H2O [endoplasmic reticulum] + NADP(+) [endoplasmic reticulum] + phytosphingosine [endoplasmic reticulum]
   Genes: SUR2 [YDR297W]

1763. ceramide-2 synthase (24C) (r_0265)
   phytosphingosine [endoplasmic reticulum] + tetracosanoyl-CoA [endoplasmic reticulum] => ceramide-2 (C24) [endoplasmic reticulum] + coenzyme A [endoplasmic reticulum] + H+ [endoplasmic reticulum]
   Genes: (LAC1 [YKL008C] and LIP1 [YMR298W]) or (LAG1 [YHL003C] and LIP1 [YMR298W])

1764. dihydroceramidase (r_0342)
   ceramide-2 (C24) [endoplasmic reticulum] => lignoceric acid [endoplasmic reticulum] + phytosphingosine [endoplasmic reticulum]
   Genes: YDC1 [YPL087W]

1765. dihydroceramidase (r_0340)
   lignoceric acid [endoplasmic reticulum] + sphinganine [endoplasmic reticulum] <=> ceramide-1 (C24) [endoplasmic reticulum]
   Genes: YDC1 [YPL087W]

1766. ceramide transport (r_1676)
   ceramide-1 (C24) [Golgi] <=> ceramide-1 (C24) [endoplasmic reticulum]

1767. phytoceramidase (r_0919)
   lignoceric acid [endoplasmic reticulum] + phytosphingosine [endoplasmic reticulum] => ceramide-2 (C24) [endoplasmic reticulum]
   Genes: YPC1 [YBR183W]

1768. ceramide transport (r_1677)
   ceramide-2 (C24) [Golgi] <=> ceramide-2 (C24) [endoplasmic reticulum]

1769. lignoceric acid transport, ER membrane-ER (r_3937)
   lignoceric acid [endoplasmic reticulum membrane] <=> lignoceric acid [endoplasmic reticulum]

1770. ceramide-2 synthase (26C) (r_0266)
   hexacosanoyl-CoA [endoplasmic reticulum] + phytosphingosine [endoplasmic reticulum] => ceramide-2 (C26) [endoplasmic reticulum] + coenzyme A [endoplasmic reticulum] + H+ [endoplasmic reticulum]
   Genes: (LAC1 [YKL008C] and LIP1 [YMR298W]) or (LAG1 [YHL003C] and LIP1 [YMR298W])

1771. dihydroceramidase (r_0343)
   ceramide-2 (C26) [endoplasmic reticulum] => cerotic acid [endoplasmic reticulum] + phytosphingosine [endoplasmic reticulum]
   Genes: YDC1 [YPL087W]

1772. dihydroceramidase (r_0341)
   cerotic acid [endoplasmic reticulum] + sphinganine [endoplasmic reticulum] <=> ceramide-1 (C26) [endoplasmic reticulum]
   Genes: YDC1 [YPL087W]

1773. ceramide transport (r_1679)
   ceramide-1 (C26) [Golgi] <=> ceramide-1 (C26) [endoplasmic reticulum]

1774. phytoceramidase (r_0920)
   cerotic acid [endoplasmic reticulum] + phytosphingosine [endoplasmic reticulum] => ceramide-2 (C26) [endoplasmic reticulum]
   Genes: DIT2 [YDR402C]

1775. ceramide transport (r_1680)
   ceramide-2 (C26) [Golgi] <=> ceramide-2 (C26) [endoplasmic reticulum]

1776. cerotic acid transport, ER membrane-ER (r_3938)
   cerotic acid [endoplasmic reticulum membrane] <=> cerotic acid [endoplasmic reticulum]

1777. sphingolipid long chain base kinase (phytosphingosine) (r_1006)
   ATP [endoplasmic reticulum] + phytosphingosine [endoplasmic reticulum] => ADP [endoplasmic reticulum] + H+ [endoplasmic reticulum] + phytosphingosine 1-phosphate [endoplasmic reticulum]
   Genes: LCB4 [YOR171C] or LCB5 [YLR260W]

1778. Phytosphingosine phosphate lyase (r_0921)
   phytosphingosine 1-phosphate [endoplasmic reticulum] => 2-hydroxyhexadecanal [endoplasmic reticulum] + O-phosphoethanolamine [endoplasmic reticulum]
   Genes: DPL1 [YDR294C]

1779. sphingoid base-phosphate phosphatase (phytosphingosine 1-phosphate) (r_1004)
   H2O [endoplasmic reticulum] + phytosphingosine 1-phosphate [endoplasmic reticulum] => phosphate [endoplasmic reticulum] + phytosphingosine [endoplasmic reticulum]
   Genes: YSR3 [YKR053C] or LCB3 [YJL134W]

1780. phosphate transport, ER-ER membrane (r_3940)
   phosphate [endoplasmic reticulum] => phosphate [endoplasmic reticulum membrane]

1781. H+ diffusion (r_1830)
   H+ [cytoplasm] <=> H+ [peroxisome]

1782. AMP/ATP transporter (r_1116)
   AMP [peroxisome] + ATP [cytoplasm] + H+ [peroxisome] => AMP [cytoplasm] + ATP [peroxisome] + H+ [cytoplasm]
   Genes: ANT1 [YPR128C]

1783. H+ diffusion (r_1831)
   H+ [cytoplasm] <=> H+ [vacuole]

1784. L-asparagine transport (r_1187)
   H+ [vacuole] + L-asparagine [cytoplasm] => H+ [cytoplasm] + L-asparagine [vacuole]
   Genes: AVT1 [YJR001W]

1785. L-2-amino-3-oxobutanoate decarboxylation (spontaneous) (r_1872)
   H+ [cytoplasm] + L-2-amino-3-oxobutanoate [cytoplasm] => aminoacetone [cytoplasm] + carbon dioxide [cytoplasm]

1786. Aminoacetone:oxygen oxidoreductase(deaminating)(flavin-containing) (r_0200)
   aminoacetone [cytoplasm] + H2O [cytoplasm] + oxygen [cytoplasm] => ammonium [cytoplasm] + hydrogen peroxide [cytoplasm] + methylglyoxal [cytoplasm]

1787. pyridoxine 5'-phosphate oxidase (r_0955)
   oxygen [cytoplasm] + pyridoxine 5'-phosphate [cytoplasm] <=> hydrogen peroxide [cytoplasm] + pyridoxal 5'-phosphate [cytoplasm]
   Genes: PDX3 [YBR035C]

1788. hydrogen peroxide transport (r_1839)
   hydrogen peroxide [cytoplasm] <=> hydrogen peroxide [nucleus]

1789. thioredoxin (r_1037)
   hydrogen peroxide [nucleus] + TRX1 [nucleus] => 2 H2O [nucleus] + TRX1 disulphide [nucleus]
   Genes: (DOT5 [YIL010W] and TRX2 [YGR209C]) or (TRX1 [YLR043C] and DOT5 [YIL010W])

1790. trehalose transporter (r_2079)
   H+ [cytoplasm] + trehalose [cytoplasm] <=> H+ [extracellular] + trehalose [extracellular]
   Genes: MAL11 [YGR289C]

1791. biotin uptake (r_1119)
   biotin [extracellular] + H+ [extracellular] => biotin [cytoplasm] + H+ [cytoplasm]
   Genes: VHT1 [YGR065C]

1792. fatty-acyl-CoA synthase (n-C16:0CoA) (r_2140)
   acetyl-CoA [cytoplasm] + 21 H+ [cytoplasm] + 7 malonyl-CoA [cytoplasm] + 14 NADPH [cytoplasm] => 7 carbon dioxide [cytoplasm] + 7 coenzyme A [cytoplasm] + 7 H2O [cytoplasm] + 14 NADP(+) [cytoplasm] + palmitoyl-CoA [cytoplasm]
   Genes: FAS1 [YKL182W] and FAS2 [YPL231W]

1793. palmitoyl-CoA transport (r_1995)
   palmitoyl-CoA [cytoplasm] <=> palmitoyl-CoA [endoplasmic reticulum]

1794. serine palmitotransferase (r_0993)
   L-serine [endoplasmic reticulum] + palmitoyl-CoA [endoplasmic reticulum] => 3-ketosphinganine [endoplasmic reticulum] + carbon dioxide [endoplasmic reticulum] + coenzyme A [endoplasmic reticulum]
   Genes: (TSC3 [YBR058C-A] and LCB2 [YDR062W] and LCB1 [YMR296C]) or (LCB2 [YDR062W] and LCB1 [YMR296C])

1795. fatty acyl-CoA transport via ABC system (C16:0) (r_2221)
   ATP [cytoplasm] + H2O [cytoplasm] + palmitoyl-CoA [cytoplasm] => ADP [cytoplasm] + H+ [cytoplasm] + palmitoyl-CoA [peroxisome] + phosphate [cytoplasm]
   Genes: PXA2 [YKL188C] and PXA1 [YPL147W]

1796. fatty-acyl-CoA synthase (n-C18:0CoA) (r_2141)
   acetyl-CoA [cytoplasm] + 24 H+ [cytoplasm] + 8 malonyl-CoA [cytoplasm] + 16 NADPH [cytoplasm] => 8 carbon dioxide [cytoplasm] + 8 coenzyme A [cytoplasm] + 8 H2O [cytoplasm] + 16 NADP(+) [cytoplasm] + stearoyl-CoA [cytoplasm]
   Genes: FAS1 [YKL182W] and FAS2 [YPL231W]

1797. fatty acyl-CoA transport via ABC system (C18:0) (r_2223)
   ATP [cytoplasm] + H2O [cytoplasm] + stearoyl-CoA [cytoplasm] => ADP [cytoplasm] + H+ [cytoplasm] + phosphate [cytoplasm] + stearoyl-CoA [peroxisome]
   Genes: PXA2 [YKL188C] and PXA1 [YPL147W]

1798. acyl-CoA oxidase (octadecanoyl-CoA) (r_0124)
   oxygen [peroxisome] + stearoyl-CoA [peroxisome] => hydrogen peroxide [peroxisome] + trans-octadec-2-enoyl-CoA [peroxisome]
   Genes: POX1 [YGL205W]

1799. 2-enoyl-CoA hydratase (3-hydroxyoctadecanoyl-CoA) (r_2252)
   H2O [peroxisome] + trans-octadec-2-enoyl-CoA [peroxisome] => (R)-3-hydroxyoctadecanoyl-CoA [peroxisome]
   Genes: FOX2 [YKR009C]

1800. 3-hydroxyacyl-CoA dehydrogenase (3-oxooctadecanoyl-CoA) (r_2269)
   (R)-3-hydroxyoctadecanoyl-CoA [peroxisome] + NAD [peroxisome] => 3-oxooctadecanoyl-CoA [peroxisome] + H+ [peroxisome] + NADH [peroxisome]
   Genes: FOX2 [YKR009C]

1801. 2,4-dienoyl-CoA reductase (trans-2,trans-4-dodecadienoyl-CoA) (r_2303)
   H+ [peroxisome] + NADPH [peroxisome] + trans-2,trans-4-dodecadienoyl-CoA [peroxisome] => NADP(+) [peroxisome] + trans-dodec-3-enoyl-CoA [peroxisome]
   Genes: SPS19 [YNL202W]

1802. isocitrate dehydrogenase (NADP+), peroxisomal (r_0661)
   isocitrate [peroxisome] + NADP(+) [peroxisome] => 2-oxoglutarate [peroxisome] + carbon dioxide [peroxisome] + NADPH [peroxisome]
   Genes: IDP3 [YNL009W]

1803. aspartate transaminase (r_0218)
   2-oxoglutarate [peroxisome] + L-aspartate [peroxisome] <=> L-glutamate [peroxisome] + oxaloacetate [peroxisome]
   Genes: AAT2 [YLR027C]

1804. tyrosine transaminase (r_1065)
   3-(4-hydroxyphenyl)pyruvate [peroxisome] + L-glutamate [peroxisome] => 2-oxoglutarate [peroxisome] + L-tyrosine [peroxisome]
   Genes: AAT2 [YLR027C]

1805. L-erythro-4-hydroxyglutamate:2-oxoglutarate aminotransferase (r_0683)
   2-oxoglutarate [peroxisome] + erythro-4-hydroxy-L-glutamic acid [peroxisome] => 4-hydroxy-2-oxoglutarate [peroxisome] + L-glutamate [peroxisome]
   Genes: AAT2 [YLR027C]

1806. aspartate-glutamate transporter (r_1659)
   L-aspartate [cytoplasm] + L-glutamate [peroxisome] <=> L-aspartate [peroxisome] + L-glutamate [cytoplasm]

1807. phosphoserine transaminase (r_0918)
   3-phospho-hydroxypyruvate [cytoplasm] + L-glutamate [cytoplasm] => 2-oxoglutarate [cytoplasm] + 3-phospho-serine [cytoplasm]
   Genes: SER1 [YOR184W]

1808. ornithine transaminase (r_0819)
   2-oxoglutarate [cytoplasm] + ornithine [cytoplasm] => L-glutamate [cytoplasm] + L-glutamic 5-semialdehyde [cytoplasm]
   Genes: CAR2 [YLR438W]

1809. valine transaminase (r_1087)
   2-oxoglutarate [cytoplasm] + L-valine [cytoplasm] <=> 3-methyl-2-oxobutanoate [cytoplasm] + L-glutamate [cytoplasm]
   Genes: BAT2 [YJR148W]

1810. aspartate-glutamate transporter (r_1118)
   L-aspartate [mitochondrion] + L-glutamate [cytoplasm] => L-aspartate [cytoplasm] + L-glutamate [mitochondrion]
   Genes: AGC1 [YPR021C]

1811. adenylosuccinate synthase (r_0153)
   GTP [cytoplasm] + IMP [cytoplasm] + L-aspartate [cytoplasm] => adenylo-succinate [cytoplasm] + GDP [cytoplasm] + 2 H+ [cytoplasm] + phosphate [cytoplasm]
   Genes: ADE12 [YNL220W]

1812. asparagine synthase (glutamine-hydrolysing) (r_0211)
   ATP [cytoplasm] + H2O [cytoplasm] + L-aspartate [cytoplasm] + L-glutamine [cytoplasm] => AMP [cytoplasm] + diphosphate [cytoplasm] + H+ [cytoplasm] + L-asparagine [cytoplasm] + L-glutamate [cytoplasm]
   Genes: ASN2 [YGR124W] or ASN1 [YPR145W]

1813. Asparaginyl-tRNA synthetase (r_0212)
   ATP [cytoplasm] + L-asparagine [cytoplasm] + tRNA(Asn), cytoplasmic [cytoplasm] => AMP [cytoplasm] + Asn-tRNA(Asn) [cytoplasm] + diphosphate [cytoplasm]
   Genes: DED81 [YHR019C]

1814. L-asparaginase (r_0679)
   H2O [cytoplasm] + L-asparagine [cytoplasm] => ammonium [cytoplasm] + L-aspartate [cytoplasm]
   Genes: ASP1 [YDR321W]

1815. aspartate carbamoyltransferase (r_0214)
   carbamoyl phosphate [cytoplasm] + L-aspartate [cytoplasm] => H+ [cytoplasm] + N-carbamoyl-L-aspartate [cytoplasm] + phosphate [cytoplasm]
   Genes: URA2 [YJL130C]

1816. aspartate kinase (r_0215)
   ATP [cytoplasm] + L-aspartate [cytoplasm] => 4-phospho-L-aspartate [cytoplasm] + ADP [cytoplasm]
   Genes: HOM3 [YER052C]

1817. Aspartyl-tRNA synthetase (r_0220)
   ATP [cytoplasm] + L-aspartate [cytoplasm] + tRNA(Asp), cytoplasmic [cytoplasm] => AMP [cytoplasm] + Asp-tRNA(Asp) [cytoplasm] + diphosphate [cytoplasm]
   Genes: DPS1 [YLL018C]

1818. phosphoribosyl amino imidazolesuccinocarbozamide synthetase (r_0908)
   ATP [cytoplasm] + L-aspartate [cytoplasm] + phosphoribosyl-carboxy-aminoimidazole [cytoplasm] => 5'-phosphoribosyl-4-(N-succinocarboxamide)-5-aminoimidazole [cytoplasm] + ADP [cytoplasm] + H+ [cytoplasm] + phosphate [cytoplasm]
   Genes: ADE1 [YAR015W]

1819. adenylosuccinate lyase (AICAR) (r_0151)
   5'-phosphoribosyl-4-(N-succinocarboxamide)-5-aminoimidazole [cytoplasm] => AICAR [cytoplasm] + fumarate [cytoplasm]
   Genes: ADE13 [YLR359W]

1820. phosphoribosylaminoimidazolecarboxamide formyltransferase (r_0912)
   10-formyl-THF [cytoplasm] + AICAR [cytoplasm] <=> phosphoribosyl-formamido-carboxamide [cytoplasm] + THF [cytoplasm]
   Genes: ADE17 [YMR120C] or ADE16 [YLR028C]

1821. inosine monophosphate cyclohydrolase (r_0570)
   phosphoribosyl-formamido-carboxamide [cytoplasm] <=> H2O [cytoplasm] + IMP [cytoplasm]
   Genes: ADE17 [YMR120C] or ADE16 [YLR028C]

1822. 5'-nucleotidase (IMP) (r_0077)
   H2O [cytoplasm] + IMP [cytoplasm] => inosine [cytoplasm] + phosphate [cytoplasm]
   Genes: ISN1 [YOR155C]

1823. insosine kinase (r_1850)
   ATP [cytoplasm] + inosine [cytoplasm] => ADP [cytoplasm] + H+ [cytoplasm] + IMP [cytoplasm]

1824. IMP dehydrogenase (r_0565)
   H2O [cytoplasm] + IMP [cytoplasm] + NAD [cytoplasm] => H+ [cytoplasm] + NADH [cytoplasm] + xanthosine-5-phosphate [cytoplasm]
   Genes: IMD3 [YLR432W] or IMD2 [YHR216W] or IMD4 [YML056C]

1825. NADH kinase (r_0771)
   ATP [cytoplasm] + NADH [cytoplasm] => ADP [cytoplasm] + H+ [cytoplasm] + NADPH [cytoplasm]
   Genes: UTR1 [YJR049C] or YEF1 [YEL041W]

1826. NADPH transport (r_1964)
   NADPH [cytoplasm] <=> NADPH [endoplasmic reticulum]

1827. NADPH transport, cytoplasm-ER membrane (r_3529)
   NADPH [cytoplasm] <=> NADPH [endoplasmic reticulum membrane]

1828. NADPH transport, cytoplasm-lipid particle (r_3583)
   NADPH [cytoplasm] <=> NADPH [lipid particle]

1829. NADH transport, cytoplasm-ER membrane (r_3532)
   NADH [cytoplasm] <=> NADH [endoplasmic reticulum membrane]

1830. GMP synthase (r_0514)
   ATP [cytoplasm] + H2O [cytoplasm] + L-glutamine [cytoplasm] + xanthosine-5-phosphate [cytoplasm] => AMP [cytoplasm] + diphosphate [cytoplasm] + GMP [cytoplasm] + 2 H+ [cytoplasm] + L-glutamate [cytoplasm]
   Genes: GUA1 [YMR217W]

1831. L-glutamate transport (r_1194)
   L-glutamate [cytoplasm] => L-glutamate [mitochondrion]
   Genes: AGC1 [YPR021C]

1832. 5'-nucleotidase (XMP) (r_1620)
   H2O [cytoplasm] + xanthosine-5-phosphate [cytoplasm] => phosphate [cytoplasm] + xanthosine [cytoplasm]

1833. glycine hydroxymethyltransferase (r_0502)
   L-serine [cytoplasm] + THF [cytoplasm] <=> 5,10-methylenetetrahydrofolate [cytoplasm] + H2O [cytoplasm] + L-glycine [cytoplasm]
   Genes: SHM2 [YLR058C]

1834. methylenetetrahydrofolate dehydrogenase (NAD) (r_0731)
   5,10-methylenetetrahydrofolate [cytoplasm] + NAD [cytoplasm] => 5,10-methenyl-THF [cytoplasm] + NADH [cytoplasm]
   Genes: MTD1 [YKR080W]

1835. glycyl-tRNA synthetase (r_0512)
   ATP [cytoplasm] + L-glycine [cytoplasm] + tRNA(Gly), cytoplasmic [cytoplasm] => AMP [cytoplasm] + diphosphate [cytoplasm] + Gly-tRNA(Gly) [cytoplasm]
   Genes: GRS2 [YPR081C] or GRS1 [YBR121C]

1836. phosphoribosylglycinamidine synthetase (r_0914)
   5-phosphoribosylamine [cytoplasm] + ATP [cytoplasm] + L-glycine [cytoplasm] => 5-phospho-ribosyl-glycineamide [cytoplasm] + ADP [cytoplasm] + H+ [cytoplasm] + phosphate [cytoplasm]
   Genes: ADE57 [YGL234W]

1837. glycine transport (r_1811)
   L-glycine [cytoplasm] => L-glycine [mitochondrion]

1838. asparagine transport (r_1658)
   L-asparagine [cytoplasm] => L-asparagine [mitochondrion]

1839. asparaginyl-tRNA synthetase, miotchondrial (r_0213)
   ATP [mitochondrion] + L-asparagine [mitochondrion] + tRNA(Asn), mitchondrial [mitochondrion] => AMP [mitochondrion] + Asn-tRNA(Asn) [mitochondrion] + diphosphate [mitochondrion]
   Genes: SLM5 [YCR024C]

1840. taurine dioxygenase (r_1029)
   2-oxoglutarate [cytoplasm] + oxygen [cytoplasm] + taurine [cytoplasm] => aminoacetaldehyde [cytoplasm] + carbon dioxide [cytoplasm] + H+ [cytoplasm] + succinate [cytoplasm] + sulphite [cytoplasm]
   Genes: JLP1 [YLL057C]

1841. sulfite transport (r_1267)
   sulphite [cytoplasm] => sulphite [extracellular]
   Genes: SSU1 [YPL092W]

1842. tryptophan transaminase (r_1056)
   2-oxoglutarate [cytoplasm] + L-tryptophan [cytoplasm] => indole-3-pyruvate [cytoplasm] + L-glutamate [cytoplasm]
   Genes: ARO8 [YGL202W]

1843. 2-oxoglutarate transport (r_1587)
   2-oxoglutarate [cytoplasm] <=> 2-oxoglutarate [nucleus]

1844. 2-oxoglutarate transport (r_1588)
   2-oxoglutarate [extracellular] <=> 2-oxoglutarate [cytoplasm]

1845. AKG transporter, peroxisome (r_1647)
   2-oxoglutarate [cytoplasm] <=> 2-oxoglutarate [peroxisome]

1846. phosphoserine phosphatase (L-serine) (r_0917)
   3-phospho-serine [cytoplasm] + H2O [cytoplasm] => L-serine [cytoplasm] + phosphate [cytoplasm]
   Genes: SER2 [YGR208W]

1847. cystathionine beta-synthase (r_0309)
   L-homocysteine [cytoplasm] + L-serine [cytoplasm] => H2O [cytoplasm] + L-cystathionine [cytoplasm]
   Genes: CYS4 [YGR155W]

1848. cystathionine b-lyase (r_0308)
   H2O [cytoplasm] + L-cystathionine [cytoplasm] => ammonium [cytoplasm] + L-homocysteine [cytoplasm] + pyruvate [cytoplasm]
   Genes: STR3 [YGL184C]

1849. 5-methyltetrahydropteroyltriglutamate-homocysteine S-methyltransferase (r_0085)
   5-methyltetrahydropteroyltri-L-glutamic acid [cytoplasm] + L-homocysteine [cytoplasm] => L-methionine [cytoplasm] + tetrahydropteroyltri-L-glutamic acid [cytoplasm]
   Genes: MET6 [YER091C]

1850. methionine adenosyltransferase (r_0726)
   ATP [cytoplasm] + H2O [cytoplasm] + L-methionine [cytoplasm] => diphosphate [cytoplasm] + phosphate [cytoplasm] + S-adenosyl-L-methionine [cytoplasm]
   Genes: SAM1 [YLR180W] or SAM2 [YDR502C]

1851. 3-isopropylmalate 3-methyltransferase (r_0059)
   (2R,3S)-3-isopropylmalate [cytoplasm] + S-adenosyl-L-methionine [cytoplasm] => 3-hydroxy-2-isopropyl-4-methoxy-4-oxobutanoate [cytoplasm] + S-adenosyl-L-homocysteine [cytoplasm]
   Genes: TMT1 [YER175C]

1852. adenosylhomocysteinase (r_0144)
   H2O [cytoplasm] + S-adenosyl-L-homocysteine [cytoplasm] => adenosine [cytoplasm] + L-homocysteine [cytoplasm]
   Genes: SAH1 [YER043C]

1853. homocysteine S-methyltransferase (r_0544)
   L-homocysteine [cytoplasm] + S-adenosyl-L-methionine [cytoplasm] => H+ [cytoplasm] + L-methionine [cytoplasm] + S-adenosyl-L-homocysteine [cytoplasm]
   Genes: SAM4 [YPL273W] or MHT1 [YLL062C]

1854. methionyl-tRNA synthetase (r_0729)
   ATP [cytoplasm] + L-methionine [cytoplasm] + tRNA(Met), cytoplasmic [cytoplasm] => AMP [cytoplasm] + diphosphate [cytoplasm] + Met-tRNA(Met) [cytoplasm]
   Genes: MES1 [YGR264C]

1855. diphthine synthase (r_0359)
   2-(3-amino-3-carboxypropyl)-L-histidine [cytoplasm] + S-adenosyl-L-methionine [cytoplasm] => 2-[3-carboxy-3-(methylammonio)propyl]-L-histidine [cytoplasm] + H+ [cytoplasm] + S-adenosyl-L-homocysteine [cytoplasm]
   Genes: DPH5 [YLR172C]

1856. hnRNP arginine N-methyltransferase (r_0541)
   L-histidine [cytoplasm] + S-adenosyl-L-methionine [cytoplasm] => H+ [cytoplasm] + N(pros)-methyl-L-histidine [cytoplasm] + S-adenosyl-L-homocysteine [cytoplasm]
   Genes: HMT1 [YBR034C]

1857. nicotinamide N-methyltransferase (r_0782)
   nicotinamide [cytoplasm] + S-adenosyl-L-methionine [cytoplasm] => 1-methylnicotinamide [cytoplasm] + S-adenosyl-L-homocysteine [cytoplasm]
   Genes: NNT1 [YLR285W]

1858. S-adenosyl-methionine delta-24-sterol-c-methyltransferase (r_0986)
   S-adenosyl-L-methionine [cytoplasm] + zymosterol [cytoplasm] => fecosterol [cytoplasm] + H+ [cytoplasm] + S-adenosyl-L-homocysteine [cytoplasm]
   Genes: ERG6 [YML008C]

1859. C-8 sterol isomerase (r_0243)
   fecosterol [cytoplasm] => episterol [cytoplasm]
   Genes: ERG2 [YMR202W]

1860. episterol transport (r_1146)
   episterol [extracellular] <=> episterol [cytoplasm]
   Genes: AUS1 [YOR011W] or PDR11 [YIL013C]

1861. episterol transport, cytoplasm-ER membrane (r_3549)
   episterol [cytoplasm] <=> episterol [endoplasmic reticulum membrane]

1862. episterol transport, ER membrane-lipid particle (r_3717)
   episterol [endoplasmic reticulum membrane] <=> episterol [lipid particle]

1863. fecosterol transport (r_1161)
   fecosterol [extracellular] <=> fecosterol [cytoplasm]
   Genes: AUS1 [YOR011W] or PDR11 [YIL013C]

1864. fecosterol transport (r_1162)
   fecosterol [cell envelope] <=> fecosterol [cytoplasm]
   Genes: AUS1 [YOR011W] or PDR11 [YIL013C]

1865. fecosterol transport, cytoplasm-ER membrane (r_3550)
   fecosterol [cytoplasm] <=> fecosterol [endoplasmic reticulum membrane]

1866. fecosterol transport, ER membrane-lipid particle (r_3718)
   fecosterol [endoplasmic reticulum membrane] <=> fecosterol [lipid particle]

1867. trans-aconitate 3-methyltransferase (r_1046)
   S-adenosyl-L-methionine [cytoplasm] + trans-aconitate [cytoplasm] => (2E)-3-(methoxycarbonyl)pent-2-enedioic acid [cytoplasm] + S-adenosyl-L-homocysteine [cytoplasm]
   Genes: TMT1 [YER175C]

1868. uroporphyrinogen methyltransferase (r_1082)
   2 S-adenosyl-L-methionine [cytoplasm] + uroporphyrinogen III [cytoplasm] => H+ [cytoplasm] + precorrin-2 [cytoplasm] + 2 S-adenosyl-L-homocysteine [cytoplasm]
   Genes: MET1 [YKR069W]

1869. sirohydrochlorin dehydrogenase (r_0998)
   NAD [cytoplasm] + precorrin-2 [cytoplasm] => H+ [cytoplasm] + NADH [cytoplasm] + sirohydrochlorin [cytoplasm]
   Genes: MET8 [YBR213W]

1870. sirohydrochlorin ferrochetalase (r_0999)
   iron [cytoplasm] + sirohydrochlorin [cytoplasm] => 3 H+ [cytoplasm] + siroheme [cytoplasm]
   Genes: MET8 [YBR213W]

1871. S-adenosyl-L-methionine transport (r_1256)
   S-adenosyl-L-methionine [cytoplasm] <=> S-adenosyl-L-methionine [mitochondrion]
   Genes: PET8 [YNL003C]

1872. cholestenol delta-isomerase, lumped reaction (r_1682)
   oxygen [cytoplasm] + S-adenosyl-L-methionine [cytoplasm] + zymosterol [cytoplasm] => ergosta-5,7,22,24(28)-tetraen-3beta-ol [cytoplasm] + H+ [cytoplasm] + 2 H2O [cytoplasm] + S-adenosyl-L-homocysteine [cytoplasm]

1873. ergosta-5,7,22,24(28)-tetraen-3beta-ol transport (r_2139)
   ergosta-5,7,22,24(28)-tetraen-3beta-ol [extracellular] <=> ergosta-5,7,22,24(28)-tetraen-3beta-ol [cytoplasm]

1874. S-adenosyl-L-methionine transport, cytoplasm-ER membrane (r_3547)
   S-adenosyl-L-methionine [cytoplasm] <=> S-adenosyl-L-methionine [endoplasmic reticulum membrane]

1875. phosphatidyl-N-methylethanolamine methyltransferase (1-16:0, 2-16:1), ER membrane (r_2496)
   S-adenosyl-L-methionine [endoplasmic reticulum membrane] + phosphatidyl-N-methylethanolamine (1-16:0, 2-16:1) [endoplasmic reticulum membrane] => H+ [endoplasmic reticulum membrane] + S-adenosyl-L-homocysteine [endoplasmic reticulum membrane] + phosphatidyl-N,N-dimethylethanolamine (1-16:0, 2-16:1) [endoplasmic reticulum membrane]
   Genes: OPI3 [YJR073C]

1876. phosphatidyl-N,N-dimethylethanolamine methyltransferase (1-16:0, 2-16:1), ER membrane (r_2504)
   S-adenosyl-L-methionine [endoplasmic reticulum membrane] + phosphatidyl-N,N-dimethylethanolamine (1-16:0, 2-16:1) [endoplasmic reticulum membrane] => H+ [endoplasmic reticulum membrane] + S-adenosyl-L-homocysteine [endoplasmic reticulum membrane] + phosphatidylcholine (1-16:0, 2-16:1) [endoplasmic reticulum membrane]
   Genes: OPI3 [YJR073C]

1877. PC phospholipase B (1-16:0, 2-16:1), ER membrane (r_3022)
   H2O [endoplasmic reticulum membrane] + phosphatidylcholine (1-16:0, 2-16:1) [endoplasmic reticulum membrane] => H+ [endoplasmic reticulum membrane] + palmitoleate [endoplasmic reticulum membrane] + 1-acylglycerophosphocholine (16:0) [endoplasmic reticulum membrane]
   Genes: NTE1 [YML059C]

1878. phosphatidylcholine (1-16:0, 2-16:1) transport, ER membrane-lipid particle (r_3731)
   phosphatidylcholine (1-16:0, 2-16:1) [endoplasmic reticulum membrane] <=> phosphatidylcholine (1-16:0, 2-16:1) [lipid particle]

1879. PC phospholipase A2 (1-16:0, 2-16:1), lipid particle (r_3316)
   H2O [lipid particle] + phosphatidylcholine (1-16:0, 2-16:1) [lipid particle] => H+ [lipid particle] + palmitoleate [lipid particle] + 1-acylglycerophosphocholine (16:0) [lipid particle]
   Genes: TGL4 [YKR089C]

1880. phosphatidylcholine (1-16:0, 2-16:1) transport, ER membrane-cell envelope (r_3877)
   phosphatidylcholine (1-16:0, 2-16:1) [endoplasmic reticulum membrane] <=> phosphatidylcholine (1-16:0, 2-16:1) [cell envelope]

1881. PC phospholipase B (1-16:0, 2-16:1), cell envelope (r_3034)
   phosphatidylcholine (1-16:0, 2-16:1) [cell envelope] + H2O [cell envelope] => H+ [cell envelope] + 1-acylglycerophosphocholine (16:0) [cell envelope] + palmitoleate [cell envelope]
   Genes: PLB1 [YMR008C]